One subsystem of Spirodela_polyrhiza_SEED_model (dengxiao01/model_contorl), a genome-scale metabolic model of Spirodela polyrhiza: 4 reactions and 7 genes.
The model file names no subsystems; reactions are grouped by the subsystem or pathway that their identifiers have in BiGG, VMH, KEGG or MetaCyc, so a group may be only a fragment of its pathway.

1. UTP:alpha-D-glucose-1-phosphate uridylyltransferase, EC 2.7.7.9
   UTP + Glucose-1-phosphate ⇌ PPi + UDP-glucose  (cytosol_0)
   Genes: Spipo17G0034300 or Spipo16G0026600

2. UDP glucose NAD plus 6 oxidoreductase, EC 1.1.1.22
   H2O + 2 NAD + UDP-glucose ⇌ 2 NADH + 3 H+ + UDPglucuronate  (cytosol_0)
   Genes: Spipo2G0088200 or Spipo3G0012400

3. UTP:1-phospho-alpha-D-glucuronate uridylyltransferase, EC 2.7.7.44
   UTP + 1-Phospho-alpha-D-glucuronate ⇌ PPi + UDPglucuronate  (cytosol_0)
   Genes: Spipo8G0011100 or Spipo7G0027800

4. ATP:D-glucuronate 1-phosphotransferase, EC 2.7.1.43
   ATP + beta-D-Glucuronic acid → ADP + H+ + 1-Phospho-alpha-D-glucuronate  (cytosol_0)
   Genes: Spipo22G0034600

Genes: Spipo2G0088200, Spipo3G0012400, Spipo17G0034300, Spipo16G0026600, Spipo8G0011100, Spipo7G0027800, Spipo22G0034600

Subsystem: Pentose and glucuronate interconversions